Streptomycin biosynthesis in an organism or community that the file does not name
Subsystem of BPE_RA6 (Devlin-Moyer/macaw), a genome-scale metabolic model of an organism or community that the file does not name. It holds 5 reactions and 7 genes.

- H2O + 1D-myo-Inositol 3-phosphate ⇌ Orthophosphate + myo-Inositol in the system. 1D-myo-inositol 3-phosphate phosphohydrolase (EC 3.1.3.25), encoded by BP1902 or BP2813 or BP1975.
- D-Glucose 1-phosphate + dTTP ⇌ Diphosphate + dTDP-glucose in the system. dTTP:alpha-D-glucose-1-phosphate thymidylyltransferase (EC 2.7.7.24), encoded by BP3403.
- dTDP-glucose ⇌ H2O + dTDP-4-oxo-6-deoxy-D-glucose in the system. dTDPglucose 4,6-hydro-lyase (EC 4.2.1.46), encoded by BP0109.
- dTDP-4-oxo-6-deoxy-D-glucose ⇌ dTDP-4-dehydro-beta-L-rhamnose in the system. dTDP-4-dehydro-6-deoxy-alpha-D-glucose 3,5-epimerase; (EC 5.1.3.13), encoded by BP0107.
- NADP+ + dTDP-L-rhamnose ⇌ NADPH + H+ + dTDP-4-dehydro-beta-L-rhamnose in the system. dTDP-beta-L-rhamnose:NADP+ 4-oxidoreductase; (EC 1.1.1.133), encoded by BP0108.